Cardiolipin Biosynthesis CL(13:0/i-17:0/18:0/i-21:0) (SMP0198256)

Organism: Homo sapiens
Category: Metabolite Pathway / Metabolic

Description:
Cardiolipin (CL) is an important component of the inner mitochondrial membrane where it constitutes about 20% of the total lipid composition. It is essential for the optimal function of numerous enzymes that are involved in mitochondrial energy metabolism (Wikipedia). Cardiolipin biosynthesis occurs mainly in the mitochondria, but there also exists an alternative synthesis route for CDP-diacylglycerol that takes place in the endoplasmic reticulum. This second route may supplement this pathway. All membrane-localized enzymes are coloured dark green in the image. First, dihydroxyacetone phosphate (or glycerone phosphate) from glycolysis is used by the cytosolic enzyme glycerol-3-phosphate dehydrogenase [NAD(+)] to synthesize sn-glycerol 3-phosphate. Second, the mitochondrial outer membrane enzyme glycerol-3-phosphate acyltransferase esterifies an acyl-group to the sn-1 position of sn-glycerol 3-phosphate to form 1-acyl-sn-glycerol 3-phosphate (lysophosphatidic acid or LPA). Third, the enzyme 1-acyl-sn-glycerol-3-phosphate acyltransferase converts LPA into phosphatidic acid (PA or 1,2-diacyl-sn-glycerol 3-phosphate) by esterifying an acyl-group to the sn-2 position of the glycerol backbone. PA is then transferred to the inner mitochondrial membrane to continue cardiolipin synthesis. Fourth, magnesium-dependent phosphatidate cytidylyltransferase catalyzes the conversion of PA into CDP-diacylglycerol. Fifth, CDP-diacylglycerol--glycerol-3-phosphate 3-phosphatidyltransferase synthesizes phosphatidylglycerophosphate (PGP). Sixth, phosphatidylglycerophosphatase and protein-tyrosine phosphatase dephosphorylates PGP to form phosphatidylglycerol (PG). Last, cardiolipin synthase catalyzes the synthesis of cardiolipin by transferring a phosphatidyl group from a second CDP-diacylglycerol to PG. It requires a divalent metal cation cofactor.

References:
PMID 16678169, PMID 21173190, PMID 22409430, PMID 16460752, PMID 24549054, PMID 7772607, PMID 14702039, PMID 17974005